Pathway: Metabolic pathways - Candidatus Nanosynbacter sp. HMT-352
KEGG pathway nanh01100
Organism: Candidatus Nanosynbacter sp. HMT-352 (Prokaryotes > Bacteria > Bacteria incertae sedis > Nanosynbacter)
Projected from a reference pathway through KEGG orthologs, so not all of it need apply to this organism.
Only part of this genome's gene assignments is listed here.
Class: Pathway map

Glycolysis, core module involving three-carbon compounds (module M00002, complete in this genome):
1) Glycerone phosphate <=> D-Glyceraldehyde 3-phosphate. D-Glyceraldehyde 3-phosphate <=> Glycerone phosphate (R01015, EC 5.3.1.1). Catalysed by triosephosphate isomerase (TIM): tpiA (LR957_02510).
2) D-Glyceraldehyde 3-phosphate <=> 3-Phospho-D-glyceroyl phosphate. D-Glyceraldehyde 3-phosphate + Orthophosphate + NAD+ <=> 3-Phospho-D-glyceroyl phosphate + NADH + H+ (R01061, EC 1.2.1.12). Catalysed by glyceraldehyde 3-phosphate dehydrogenase (phosphorylating): gap (LR957_02130).
3) 3-Phospho-D-glyceroyl phosphate <=> 3-Phospho-D-glycerate. Reaction R01512.
4) 3-Phospho-D-glycerate <=> 2-Phospho-D-glycerate. 2-Phospho-D-glycerate <=> 3-Phospho-D-glycerate (R01518, EC 5.4.2.11). Catalysed by 2,3-bisphosphoglycerate-dependent phosphoglycerate mutase: LR957_02685.
5) 2-Phospho-D-glycerate <=> Phosphoenolpyruvate. 2-Phospho-D-glycerate <=> Phosphoenolpyruvate + H2O (R00658, EC 4.2.1.11). Catalysed by enolase 1/2/3: eno (LR957_01365).
6) Phosphoenolpyruvate <=> Pyruvate. ATP + Pyruvate <=> ADP + Phosphoenolpyruvate (R00200, EC 2.7.1.40). Catalysed by pyruvate kinase: pyk (LR957_02520).

dTDP-L-Rha biosynthesis, Glc-1P => dTDP-L-Rha (module M00793, complete in this genome):
1) D-Glucose 1-phosphate <=> dTDP-glucose. dTTP + D-Glucose 1-phosphate <=> Diphosphate + dTDP-glucose (R02328, EC 2.7.7.24). Catalysed by glucose-1-phosphate thymidylyltransferase: rfbA (LR957_03275).
2) dTDP-glucose <=> dTDP-4-oxo-6-deoxy-D-glucose. dTDP-glucose <=> dTDP-4-oxo-6-deoxy-D-glucose + H2O (R06513, EC 4.2.1.46). Catalysed by dTDP-glucose 4,6-dehydratase: rfbB (LR957_03260).
3) dTDP-4-oxo-6-deoxy-D-glucose <=> dTDP-4-dehydro-beta-L-rhamnose. Reaction R06514.
4) dTDP-4-dehydro-beta-L-rhamnose <=> dTDP-L-rhamnose. Reaction R02777.

Further reactions:
- D-Fructose 6-phosphate + D-Glyceraldehyde 3-phosphate <=> D-Erythrose 4-phosphate + D-Xylulose 5-phosphate (R01067, EC 2.2.1.1). Catalysed by transketolase: LR957_02110, LR957_02115.
- Sedoheptulose 7-phosphate + D-Glyceraldehyde 3-phosphate <=> D-Ribose 5-phosphate + D-Xylulose 5-phosphate (R01641, EC 2.2.1.1). Catalysed by transketolase: LR957_02110, LR957_02115.
- S-Adenosyl-L-methionine <=> S-Adenosylmethioninamine. S-Adenosyl-L-methionine + H+ <=> S-Adenosylmethioninamine + CO2 (R00178, EC 4.1.1.50). Catalysed by S-adenosylmethionine decarboxylase: speD (LR957_00950).
- L-Glutamate <=> L-Glutamyl-tRNA(Glu). tRNA(Glu) + L-Glutamate + ATP <=> L-Glutamyl-tRNA(Glu) + Diphosphate + AMP (R05578, EC 6.1.1.17). Catalysed by glutamyl-tRNA synthetase: gltX (LR957_01065).
- (S)-Dihydroorotate <=> Orotate. (S)-Dihydroorotate + Quinone <=> Orotate + Hydroquinone (R01868, EC 1.3.5.2). Catalysed by dihydroorotate dehydrogenase: pyrD (LR957_00385).
- dTMP <=> dTDP. ATP + dTMP <=> ADP + dTDP (R02094, EC 2.7.4.9). Catalysed by dTMP kinase: tmk (LR957_01750).
- UDP-N-acetyl-3-(1-carboxyvinyl)-D-glucosamine <=> UDP-N-acetylmuramate. UDP-N-acetylmuramate + NAD+ <=> UDP-N-acetyl-3-(1-carboxyvinyl)-D-glucosamine + NADH + H+ (R03191, EC 1.3.1.98). Catalysed by UDP-N-acetylmuramate dehydrogenase: murB (LR957_02625).
- UDP-N-acetyl-3-(1-carboxyvinyl)-D-glucosamine <=> UDP-N-acetylmuramate. UDP-N-acetylmuramate + NADP+ <=> UDP-N-acetyl-3-(1-carboxyvinyl)-D-glucosamine + NADPH + H+ (R03192, EC 1.3.1.98). Catalysed by UDP-N-acetylmuramate dehydrogenase: murB.
- Carbamoyl phosphate <=> L-Citrulline. Carbamoyl phosphate + L-Ornithine <=> Orthophosphate + L-Citrulline (R01398, EC 2.1.3.3). Catalysed by ornithine carbamoyltransferase: argF (LR957_03060).
- UMP <=> UDP. ATP + UMP <=> ADP + UDP (R00158, EC 2.7.4.22). Catalysed by uridylate kinase: pyrH (LR957_03630).
- UDP-alpha-D-galactose <=> UDP-glucose. UDP-glucose <=> UDP-alpha-D-galactose (R00291, EC 5.1.3.2). Catalysed by UDP-glucose 4-epimerase: galE (LR957_03120).
- Ammonia <=> Carbamoyl phosphate. ATP + Ammonia + HCO3- <=> ADP + Carbamoyl phosphate + H2O (R00150, EC 2.7.2.2). Catalysed by carbamate kinase: arcC (LR957_03050).
- Phosphoenolpyruvate <=> Pyruvate. Nucleoside triphosphate + Pyruvate <=> NDP + Phosphoenolpyruvate (R02320, EC 2.7.1.40). Catalysed by pyruvate kinase: pyk.
- GTP <=> Guanosine 3'-diphosphate 5'-triphosphate. ATP + GTP <=> AMP + Guanosine 3'-diphosphate 5'-triphosphate (R00429, EC 2.7.6.5). Catalysed by GTP diphosphokinase / guanosine-3',5'-bis(diphosphate) 3'-diphosphatase: LR957_02135.
- Guanosine 3',5'-bis(diphosphate) <=> GDP. Guanosine 3',5'-bis(diphosphate) + H2O <=> GDP + Diphosphate (R00336, EC 3.1.7.2). Catalysed by GTP diphosphokinase / guanosine-3',5'-bis(diphosphate) 3'-diphosphatase: LR957_02135.
- GDP <=> GTP. GTP + Pyruvate <=> GDP + Phosphoenolpyruvate (R00430, EC 2.7.1.40). Catalysed by pyruvate kinase: pyk.
- Guanine <=> GMP. GMP + Diphosphate <=> Guanine + 5-Phospho-alpha-D-ribose 1-diphosphate (R01229, EC 2.4.2.8). Catalysed by hypoxanthine phosphoribosyltransferase: hpt (LR957_00760).
- Xanthine <=> Xanthosine 5'-phosphate. Xanthosine 5'-phosphate + Diphosphate <=> Xanthine + 5-Phospho-alpha-D-ribose 1-diphosphate (R02142, EC 2.4.2.8). Catalysed by hypoxanthine phosphoribosyltransferase: hpt.
- Tetrahydrofolate <=> 10-Formyltetrahydrofolate. L-Methionyl-tRNA + 10-Formyltetrahydrofolate <=> Tetrahydrofolate + N-Formylmethionyl-tRNA (R03940, EC 2.1.2.9). Catalysed by methionyl-tRNA formyltransferase: fmt (LR957_00455).
- dATP <=> dADP. dATP + Pyruvate <=> dADP + Phosphoenolpyruvate (R01138, EC 2.7.1.40). Catalysed by pyruvate kinase: pyk.
- IMP <=> Hypoxanthine. IMP + Diphosphate <=> Hypoxanthine + 5-Phospho-alpha-D-ribose 1-diphosphate (R01132, EC 2.4.2.8). Catalysed by hypoxanthine phosphoribosyltransferase: hpt.
- dUDP <=> dUMP. ATP + dUMP <=> ADP + dUDP (R02098, EC 2.7.4.9). Catalysed by dTMP kinase: tmk.
- UDP-N-acetylmuramoyl-L-alanyl-gamma-D-glutamyl-meso-2,6-diaminopimelate <=> UDP-N-acetylmuramoyl-L-alanyl-D-glutamyl-6-carboxy-L-lysyl-D-alanyl-D-alanine. ATP + UDP-N-acetylmuramoyl-L-alanyl-gamma-D-glutamyl-meso-2,6-diaminopimelate + D-Alanyl-D-alanine <=> ADP + Orthophosphate + UDP-N-acetylmuramoyl-L-alanyl-D-glutamyl-6-carboxy-L-lysyl-D-alanyl-D-alanine (R04617, EC 6.3.2.10). Catalysed by UDP-N-acetylmuramoyl-tripeptide--D-alanyl-D-alanine ligase: LR957_02275, LR957_03540.
- UDP-N-acetylmuramoyl-L-alanyl-D-glutamyl-6-carboxy-L-lysyl-D-alanyl-D-alanine <=> Undecaprenyl-diphospho-N-acetylmuramoyl-L-alanyl-D-glutamyl-meso-2,6-diaminopimeloyl-D-alanyl-D-alanine. UDP-N-acetylmuramoyl-L-alanyl-D-glutamyl-6-carboxy-L-lysyl-D-alanyl-D-alanine + di-trans,poly-cis-Undecaprenyl phosphate <=> UMP + Undecaprenyl-diphospho-N-acetylmuramoyl-L-alanyl-D-glutamyl-meso-2,6-diaminopimeloyl-D-alanyl-D-alanine (R05630, EC 2.7.8.13). Catalysed by phospho-N-acetylmuramoyl-pentapeptide-transferase: mraY (LR957_00910).
- Undecaprenyl-diphospho-N-acetylmuramoyl-L-alanyl-D-glutamyl-meso-2,6-diaminopimeloyl-D-alanyl-D-alanine <=> Undecaprenyl-diphospho-N-acetylmuramoyl-(N-acetylglucosamine)-L-alanyl-D-glutamyl-meso-2,6-diaminopimeloyl-D-alanyl-D-alanine. Undecaprenyl-diphospho-N-acetylmuramoyl-L-alanyl-D-glutamyl-meso-2,6-diaminopimeloyl-D-alanyl-D-alanine + UDP-N-acetyl-alpha-D-glucosamine <=> Undecaprenyl-diphospho-N-acetylmuramoyl-(N-acetylglucosamine)-L-alanyl-D-glutamyl-meso-2,6-diaminopimeloyl-D-alanyl-D-alanine + UDP (R05032, EC 2.4.1.227). Catalysed by UDP-N-acetylglucosamine--N-acetylmuramyl-(pentapeptide) pyrophosphoryl-undecaprenol N-acetylglucosamine transferase: LR957_00920.
- 1,3-beta-D-Glucan <=> D-Glucose. 1,3-beta-D-Glucan + H2O <=> D-Glucose + 1,3-beta-D-Glucan (R00308, EC 3.2.1.58). Catalysed by glucan 1,3-beta-glucosidase: LR957_03015.
- Nicotinate D-ribonucleotide <=> Nicotinate. Nicotinate D-ribonucleotide + Diphosphate + ADP + Orthophosphate <=> Nicotinate + 5-Phospho-alpha-D-ribose 1-diphosphate + ATP + H2O + H+ (R01724, EC 6.3.4.21). Catalysed by nicotinate phosphoribosyltransferase: pncB (LR957_02675).
- dGDP <=> dGTP. dGTP + Pyruvate <=> dGDP + Phosphoenolpyruvate (R01858, EC 2.7.1.40). Catalysed by pyruvate kinase: pyk.
- L-Citrulline <=> L-Arginine. L-Arginine + H2O <=> L-Citrulline + Ammonia (R00552, EC 3.5.3.6). Catalysed by arginine deiminase: arcA (LR957_03065).
- 3'-Phosphoadenylyl sulfate <=> Adenylyl sulfate. 3'-Phosphoadenylyl sulfate + H2O <=> Adenylyl sulfate + Orthophosphate (R00508, EC 3.1.3.7). Catalysed by bifunctional oligoribonuclease and PAP phosphatase NrnA: LR957_01285.
- Cys-Gly <=> Glycine + L-Cysteine. Cys-Gly + H2O <=> L-Cysteine + Glycine (R00899, EC 3.4.11.2). Catalysed by aminopeptidase N: LR957_01990.
- R-S-Cysteinylglycine <=> S-Substituted L-cysteine. R-S-Cysteinylglycine + H2O <=> S-Substituted L-cysteine + Glycine (R04951, EC 3.4.11.2). Catalysed by aminopeptidase N: LR957_01990.
- UDP-N-acetylmuramoyl-L-alanine <=> UDP-N-acetylmuramoyl-L-alanyl-D-glutamate. ATP + UDP-N-acetylmuramoyl-L-alanine + D-Glutamate <=> ADP + Orthophosphate + UDP-N-acetylmuramoyl-L-alanyl-D-glutamate (R02783, EC 6.3.2.9). Catalysed by UDP-N-acetylmuramoylalanine--D-glutamate ligase: murD (LR957_00755).
- UDP-N-acetylmuramoyl-L-alanyl-gamma-D-glutamyl-L-lysine <=> UDPMurNAc(oyl-L-Ala-D-gamma-Glu-L-Lys-D-Ala-D-Ala). ATP + UDP-N-acetylmuramoyl-L-alanyl-gamma-D-glutamyl-L-lysine + D-Alanyl-D-alanine <=> ADP + Orthophosphate + UDPMurNAc(oyl-L-Ala-D-gamma-Glu-L-Lys-D-Ala-D-Ala) (R04573, EC 6.3.2.10). Catalysed by UDP-N-acetylmuramoyl-tripeptide--D-alanyl-D-alanine ligase: LR957_02275, LR957_03540.
- UDPMurNAc(oyl-L-Ala-D-gamma-Glu-L-Lys-D-Ala-D-Ala) <=> MurAc(oyl-L-Ala-D-gamma-Glu-L-Lys-D-Ala-D-Ala)-diphospho-undecaprenol. UDPMurNAc(oyl-L-Ala-D-gamma-Glu-L-Lys-D-Ala-D-Ala) + di-trans,poly-cis-Undecaprenyl phosphate <=> UMP + MurAc(oyl-L-Ala-D-gamma-Glu-L-Lys-D-Ala-D-Ala)-diphospho-undecaprenol (R05629, EC 2.7.8.13). Catalysed by phospho-N-acetylmuramoyl-pentapeptide-transferase: mraY.
- MurAc(oyl-L-Ala-D-gamma-Glu-L-Lys-D-Ala-D-Ala)-diphospho-undecaprenol <=> Undecaprenyl-diphospho-N-acetylmuramoyl-(N-acetylglucosamine)-L-alanyl-gamma-D-glutamyl-L-lysyl-D-alanyl-D-alanine. MurAc(oyl-L-Ala-D-gamma-Glu-L-Lys-D-Ala-D-Ala)-diphospho-undecaprenol + UDP-N-acetyl-alpha-D-glucosamine <=> Undecaprenyl-diphospho-N-acetylmuramoyl-(N-acetylglucosamine)-L-alanyl-gamma-D-glutamyl-L-lysyl-D-alanyl-D-alanine + UDP (R05662, EC 2.4.1.227). Catalysed by UDP-N-acetylglucosamine--N-acetylmuramyl-(pentapeptide) pyrophosphoryl-undecaprenol N-acetylglucosamine transferase: LR957_00920.
- Undecaprenyl-diphospho-N-acetylmuramoyl-(N-acetylglucosamine)-L-alanyl-gamma-D-glutamyl-L-lysyl-D-alanyl-D-alanine <=> Undecaprenyl-diphospho-N-acetylmuramoyl-(N-acetylglucosamine)-L-alanyl-D-isoglutaminyl-L-lysyl-D-alanyl-D-alanine. ATP + Undecaprenyl-diphospho-N-acetylmuramoyl-(N-acetylglucosamine)-L-alanyl-gamma-D-glutamyl-L-lysyl-D-alanyl-D-alanine + Ammonia <=> ADP + Orthophosphate + Undecaprenyl-diphospho-N-acetylmuramoyl-(N-acetylglucosamine)-L-alanyl-D-isoglutaminyl-L-lysyl-D-alanyl-D-alanine (R05030, EC 6.3.5.13). Catalysed by lipid II isoglutaminyl synthase (glutamine-hydrolysing): LR957_02650; lipid II isoglutaminyl synthase (glutamine-hydrolysing): LR957_02645.
- Carbamate <=> Carbamoyl phosphate. ATP + Carbamate <=> ADP + Carbamoyl phosphate (R01395, EC 2.7.2.2). Catalysed by carbamate kinase: arcC.
- Glutaminyl-tRNA <=> L-Glutamyl-tRNA(Gln). Glutaminyl-tRNA + L-Glutamate + Orthophosphate + ADP <=> L-Glutamyl-tRNA(Gln) + L-Glutamine + ATP + H2O (R03905, EC 6.3.5.7). Catalysed by aspartyl-tRNA(Asn)/glutamyl-tRNA(Gln) amidotransferase subunit A: gatA (LR957_02065); aspartyl-tRNA(Asn)/glutamyl-tRNA(Gln) amidotransferase subunit B: gatB (LR957_02055); aspartyl-tRNA(Asn)/glutamyl-tRNA(Gln) amidotransferase subunit C: gatC (LR957_02070).
- L-Selenomethionine <=> Selenomethionyl-tRNA(Met). ATP + L-Selenomethionine + tRNA(Met) <=> AMP + Diphosphate + Selenomethionyl-tRNA(Met) (R04773, EC 6.1.1.10). Catalysed by methionyl-tRNA synthetase: metG (LR957_02475).

Other genes on the map:
- atpF (LR957_01160): F-type H+-transporting ATPase subunit b [K02109]
- atpA (LR957_01170): F-type H+/Na+-transporting ATPase subunit alpha [K02111; EC 7.1.2.2, 7.2.2.1]
- atpD (LR957_01180): F-type H+/Na+-transporting ATPase subunit beta [K02112; EC 7.1.2.2, 7.2.2.1]
- atpC (LR957_01185): F-type H+-transporting ATPase subunit epsilon [K02114]
- atpG (LR957_01175): F-type H+-transporting ATPase subunit gamma [K02115]
- LR957_00905: penicillin-binding protein 2 [K03587; EC 3.4.16.4]

Modules complete in this genome:
- Glycolysis, core module involving three-carbon compounds (M00002)
- dTDP-L-Rha biosynthesis, Glc-1P => dTDP-L-Rha (M00793)
